# alpha-Linolenic acid metabolism - Bacillus sp. SDLI1
KEGG pathway bacs00592
Organism: Bacillus sp. SDLI1 (Prokaryotes > Bacteria > Bacilli > Bacillus)
Projected from a reference pathway through KEGG orthologs, so not all of it need apply to this organism.
Class: Metabolism > Lipid metabolism

Reactions
- 3-Oxo-OPC8-CoA => OPC6-CoA. OPC6-CoA + Acetyl-CoA <=> CoA + 3-Oxo-OPC8-CoA (R07891, EC 2.3.1.16). Catalysed by acetyl-CoA acyltransferase: AUL54_14635.
- 3-Oxo-OPC6-CoA => OPC4-CoA. OPC4-CoA + Acetyl-CoA <=> CoA + 3-Oxo-OPC6-CoA (R07895, EC 2.3.1.16). Catalysed by acetyl-CoA acyltransferase: AUL54_14635.
- 3-Oxo-OPC4-CoA => (+)-7-Isojasmonic acid CoA. (+)-7-Isojasmonic acid CoA + Acetyl-CoA <=> CoA + 3-Oxo-OPC4-CoA (R07899, EC 2.3.1.16). Catalysed by acetyl-CoA acyltransferase: AUL54_14635.
